One subsystem of MYb176 (Mvgnu/glyclact), a genome-scale metabolic model of an organism or community that the file does not name: 37 reactions and 48 genes.
The model file names no subsystems; reactions are grouped by the subsystem or pathway that their identifiers have in BiGG, VMH, KEGG or MetaCyc, so a group may be only a fragment of its pathway.

- H2O + Two disacharide linked murein units, tripeptide crosslinked tetrapeptide (A2pm->D-ala) (middle of chain) -> Two linked disacharide tetrapeptide and tripeptide murein units (uncrosslinked, middle of chain) in the periplasm. Murein D,D-endopeptidase (murein3px4p) (periplasm), encoded by GAPJFNCP_00224 or GAPJFNCP_00493 or GAPJFNCP_00766 or GAPJFNCP_00803 or GAPJFNCP_00927 or GAPJFNCP_02722 or GAPJFNCP_03510.
- Two linked disacharide tetrapeptide and tripeptide murein units (uncrosslinked, middle of chain) -> N-Acetyl-D-glucosamine(anhydrous)N-Acetylmuramyl-tripeptide + N-Acetyl-D-glucosamine(anhydrous)N-Acetylmuramyl-tetrapeptide in the periplasm. Murein lytic transglycosylase (murein4p3p) (periplasm), encoded by GAPJFNCP_00011 or GAPJFNCP_00417 or GAPJFNCP_01094 or GAPJFNCP_01541 or GAPJFNCP_02424 or GAPJFNCP_02945 or GAPJFNCP_03078 or GAPJFNCP_03441 or GAPJFNCP_03702 or GAPJFNCP_03899.
- N-Acetyl-D-glucosamine(anhydrous)N-Acetylmuramyl-tripeptide + H2O -> L-alanine-D-glutamate-meso-2,6-diaminoheptanedioate + N-Acetyl-D-glucosamine(anhydrous)N-Acetylmuramic acid in the periplasm. N-Acetyl-D-glucosamine(anhydrous)N-Acetylmuramyl-tripeptide amidase (periplasm), encoded by GAPJFNCP_00987 or GAPJFNCP_01736 or GAPJFNCP_02246 or GAPJFNCP_03073.
- L-alanine-D-glutamate-meso-2,6-diaminoheptanedioate [periplasm] + ATP [cytosol] + H2O [cytosol] -> L-alanine-D-glutamate-meso-2,6-diaminoheptanedioate [cytosol] + ADP [cytosol] + H+ [cytosol] + Phosphate [cytosol]. Tripeptide (LalaDgluMdap) transport via ABC system (periplasm), encoded by GAPJFNCP_00722 or (GAPJFNCP_00805 and GAPJFNCP_00806 and GAPJFNCP_00807 and GAPJFNCP_00808) or (GAPJFNCP_00310 and GAPJFNCP_00311 and GAPJFNCP_00312 and GAPJFNCP_00313 and GAPJFNCP_00314) or (GAPJFNCP_00310 and GAPJFNCP_00311 and GAPJFNCP_00312 and GAPJFNCP_00313 and GAPJFNCP_01307).
- L-alanine-D-glutamate-meso-2,6-diaminoheptanedioate + H2O -> Meso-2,6-Diaminoheptanedioate + L-alanine-D-glutamate in the cytosol. L-alanyl-gamma-D-glutamyl-meso-diaminopimelate hydrolase, encoded by GAPJFNCP_01309.
- L-alanine-D-glutamate <-> L-alanine-L-glutamate in the cytosol. L-alanyl-gamma-glutamate epimerase (EC 5.1.1.20), encoded by GAPJFNCP_01311.
- L-alanine-L-glutamate + H2O -> L-Alanine + L-Glutamate in the cytosol. L-alanyl-gamma-L-glutamate peptidase (EC 3.4.13.18), encoded by GAPJFNCP_01018 or GAPJFNCP_03482.
- L-alanine-D-glutamate-meso-2,6-diaminoheptanedioate + ATP + UDP-N-acetylmuramate -> ADP + H+ + Phosphate + UDP-N-acetylmuramoyl-L-alanyl-D-gamma-glutamyl-meso-2,6-diaminopimelate in the cytosol. UDP-N-acetylmuramate:L-alanyl-gamma-D-glutamyl-meso-diaminopimelate ligase, encoded by GAPJFNCP_02309.
- N-Acetyl-D-glucosamine(anhydrous)N-Acetylmuramic acid [periplasm] + H+ [periplasm] -> N-Acetyl-D-glucosamine(anhydrous)N-Acetylmuramic acid [cytosol] + H+ [cytosol]. GlcNAc-anhMurNAc transport in via proton symport (periplasm), encoded by GAPJFNCP_03575.
- N-Acetyl-D-glucosamine(anhydrous)N-Acetylmuramic acid + H2O -> N-Acetyl-D-glucosamine + 1,6-anhydrous-N-Acetylmuramate in the cytosol. N-Acetyl-D-glucosamine(anhydrous)N-Acetylmuramyl beta -1,4-N-acetylglucosaminidase, encoded by GAPJFNCP_01531.
- N-Acetyl-D-glucosamine + ATP -> N-Acetyl-D-glucosamine 6-phosphate + ADP + H+ in the cytosol. N-acetylglucosamine kinase (EC 2.7.1.59), encoded by GAPJFNCP_01519.
- 1,6-anhydrous-N-Acetylmuramate + ATP + H2O -> N-acetylmuramate 6-phosphate + ADP + H+ in the cytosol. 1,6-anhydrous-N-Acetylmuramate kinase, encoded by GAPJFNCP_00211.
- N-Acetyl-D-glucosamine(anhydrous)N-Acetylmuramyl-tripeptide [periplasm] + H+ [periplasm] -> N-Acetyl-D-glucosamine(anhydrous)N-Acetylmuramyl-tripeptide [cytosol] + H+ [cytosol]. GlcNAc-anhMurNAc tripeptide transport in via proton symport (periplasm), encoded by GAPJFNCP_03575.
- N-Acetyl-D-glucosamine(anhydrous)N-Acetylmuramyl-tripeptide + H2O -> L-alanine-D-glutamate-meso-2,6-diaminoheptanedioate + N-Acetyl-D-glucosamine(anhydrous)N-Acetylmuramic acid in the cytosol. N-Acetyl-D-glucosamine(anhydrous)N-Acetylmuramyl-tripeptide amidase, encoded by GAPJFNCP_02538.
- N-Acetyl-D-glucosamine(anhydrous)N-Acetylmuramyl-tripeptide + H2O -> N-Acetyl-D-glucosamine + 1,6-anhydrous-N-Acetylmuramyl-tripeptide in the cytosol. N-Acetyl-D-glucosamine(anhydrous)N-Acetylmuramyl-tripeptide beta -1,4-N-acetylglucosaminidase, encoded by GAPJFNCP_01531.
- 1,6-anhydrous-N-Acetylmuramyl-tripeptide + H2O -> L-alanine-D-glutamate-meso-2,6-diaminoheptanedioate + 1,6-anhydrous-N-Acetylmuramate in the cytosol. Anhydrous-N-Acetylmuramyl-tripeptide amidase, encoded by GAPJFNCP_02538.
- N-Acetyl-D-glucosamine(anhydrous)N-Acetylmuramyl-tetrapeptide + H2O -> L-alanine-D-glutamate-meso-2,6-diaminoheptanedioate-D-alanine + N-Acetyl-D-glucosamine(anhydrous)N-Acetylmuramic acid in the periplasm. N-Acetyl-D-glucosamine(anhydrous)N-Acetylmuramyl-tetrapeptide amidase (periplasm), encoded by GAPJFNCP_00987 or GAPJFNCP_01736 or GAPJFNCP_02246 or GAPJFNCP_03073.
- L-alanine-D-glutamate-meso-2,6-diaminoheptanedioate-D-alanine + H2O -> L-alanine-D-glutamate-meso-2,6-diaminoheptanedioate + D-Alanine in the periplasm. Tetrapeptide L,D-carboxypeptidase (periplasm), encoded by GAPJFNCP_00803.
- L-alanine-D-glutamate-meso-2,6-diaminoheptanedioate-D-alanine [periplasm] + ATP [cytosol] + H2O [cytosol] -> L-alanine-D-glutamate-meso-2,6-diaminoheptanedioate-D-alanine [cytosol] + ADP [cytosol] + H+ [cytosol] + Phosphate [cytosol]. Tetrapeptide (LalaDgluMdapDala) transport via ABC system (periplasm), encoded by GAPJFNCP_00722 or (GAPJFNCP_00310 and GAPJFNCP_00311 and GAPJFNCP_00312 and GAPJFNCP_00313) or (GAPJFNCP_00805 and GAPJFNCP_00806 and GAPJFNCP_00807 and GAPJFNCP_00808) or (GAPJFNCP_00310 and GAPJFNCP_00311 and GAPJFNCP_00312 and GAPJFNCP_00313 and GAPJFNCP_00314).
- L-alanine-D-glutamate-meso-2,6-diaminoheptanedioate-D-alanine + H2O -> L-alanine-D-glutamate-meso-2,6-diaminoheptanedioate + D-Alanine in the cytosol. Tetrapeptide L,D-carboxypeptidase, encoded by GAPJFNCP_00418.
- L-alanine-D-glutamate-meso-2,6-diaminoheptanedioate-D-alanine + ATP + UDP-N-acetylmuramate -> ADP + H+ + Phosphate + UDP-N-acetylmuramoyl-L-alanyl-D-gamma-glutamyl-meso-2,6-diaminopimelate-D-alanine in the cytosol. UDP-N-acetylmuramate:L-alanyl-gamma-D-glutamyl-meso-diaminopimelate-D-alanine ligase, encoded by GAPJFNCP_02309.
- H2O + UDP-N-acetylmuramoyl-L-alanyl-D-gamma-glutamyl-meso-2,6-diaminopimelate-D-alanine -> D-Alanine + UDP-N-acetylmuramoyl-L-alanyl-D-gamma-glutamyl-meso-2,6-diaminopimelate in the cytosol. UDP-N-acetylmuramoyl-L-alanyl-D-gamma-glutamyl-meso-2,6-diaminopimelate-D-alanine L,D-carboxypeptidase, encoded by GAPJFNCP_00418.
- N-Acetyl-D-glucosamine(anhydrous)N-Acetylmuramyl-tetrapeptide + H2O -> D-Alanine + N-Acetyl-D-glucosamine(anhydrous)N-Acetylmuramyl-tripeptide in the periplasm. N-Acetyl-D-glucosamine(anhydrous)N-Acetylmuramyl-tetrapeptide L,D-carboxypeptidase (periplasmic), encoded by GAPJFNCP_00803.
- N-Acetyl-D-glucosamine(anhydrous)N-Acetylmuramyl-tetrapeptide [periplasm] + H+ [periplasm] -> N-Acetyl-D-glucosamine(anhydrous)N-Acetylmuramyl-tetrapeptide [cytosol] + H+ [cytosol]. GlcNAc-anhMurNAc tetrapeptide transport in via proton symport (periplasm), encoded by GAPJFNCP_03575.
- N-Acetyl-D-glucosamine(anhydrous)N-Acetylmuramyl-tetrapeptide + H2O -> L-alanine-D-glutamate-meso-2,6-diaminoheptanedioate-D-alanine + N-Acetyl-D-glucosamine(anhydrous)N-Acetylmuramic acid in the cytosol. N-Acetyl-D-glucosamine(anhydrous)N-Acetylmuramyl-tetrapeptide amidase, encoded by GAPJFNCP_02538.
- N-Acetyl-D-glucosamine(anhydrous)N-Acetylmuramyl-tetrapeptide + H2O -> D-Alanine + N-Acetyl-D-glucosamine(anhydrous)N-Acetylmuramyl-tripeptide in the cytosol. N-Acetyl-D-glucosamine(anhydrous)N-Acetylmuramyl-tetrapeptide L,D-carboxypeptidase, encoded by GAPJFNCP_00418.
- N-Acetyl-D-glucosamine(anhydrous)N-Acetylmuramyl-tetrapeptide + H2O -> N-Acetyl-D-glucosamine + 1,6-anhydrous-N-Acetylmuramyl-tetrapeptide in the cytosol. N-Acetyl-D-glucosamine(anhydrous)N-Acetylmuramyl-tetrapeptide beta -1,4-N-acetylglucosaminidase, encoded by GAPJFNCP_01531.
- 1,6-anhydrous-N-Acetylmuramyl-tetrapeptide + H2O -> L-alanine-D-glutamate-meso-2,6-diaminoheptanedioate-D-alanine + 1,6-anhydrous-N-Acetylmuramate in the cytosol. Anhydrous-N-Acetylmuramyl-tetrapeptide amidase, encoded by GAPJFNCP_02538.
- 1,6-anhydrous-N-Acetylmuramyl-tetrapeptide + H2O -> D-Alanine + 1,6-anhydrous-N-Acetylmuramyl-tripeptide in the cytosol. Anhydrous-N-Acetylmuramyl-tetrapeptide L,D-carboxypeptidase, encoded by GAPJFNCP_00418.
- H2O + Two disacharide linked murein units, pentapeptide crosslinked tetrapeptide (A2pm->D-ala) (middle of chain) -> Two linked disacharide pentapeptide and tetrapeptide murein units (uncrosslinked, middle of chain) in the periplasm. Murein D,D-endopeptidase (murein5px4p) (periplasm), encoded by GAPJFNCP_00224 or GAPJFNCP_00493 or GAPJFNCP_00766 or GAPJFNCP_00803 or GAPJFNCP_00927 or GAPJFNCP_02722 or GAPJFNCP_03510.
- H2O + Three disacharide linked murein units (tetrapeptide crosslinked tetrapeptide (A2pm->D-ala) & tetrapeptide corsslinked tetrapeptide (A2pm->D-ala)) (middle of chain) -> Three disacharide linked murein units (tetrapeptide crosslinked tetrapeptide (A2pm->D-ala), one uncrosslinked tetrapaptide) (middle of chain) in the periplasm. Murein D,D-endopeptidase (murein4px4px4p) (periplasm), encoded by GAPJFNCP_00224 or GAPJFNCP_00493 or GAPJFNCP_00766 or GAPJFNCP_00803 or GAPJFNCP_00927 or GAPJFNCP_02722 or GAPJFNCP_03510.
- Three disacharide linked murein units (tetrapeptide crosslinked tetrapeptide (A2pm->D-ala), one uncrosslinked tetrapaptide) (middle of chain) -> N-Acetyl-D-glucosamine(anhydrous)N-Acetylmuramyl-tetrapeptide + Two disacharide linked murein units, tetrapeptide corsslinked tetrapeptide (A2pm->D-ala) (middle of chain) in the periplasm. Murein lytic transglycosylase (murein4px4p4p) (periplasm), encoded by GAPJFNCP_00011 or GAPJFNCP_00417 or GAPJFNCP_01094 or GAPJFNCP_01541 or GAPJFNCP_02424 or GAPJFNCP_02945 or GAPJFNCP_03078 or GAPJFNCP_03441 or GAPJFNCP_03702 or GAPJFNCP_03899.
- H2O + Two disacharide linked murein units, tetrapeptide corsslinked tetrapeptide (A2pm->D-ala) (middle of chain) -> Two linked disacharide tetrapeptide murein units (uncrosslinked, middle of chain) in the periplasm. Murein D,D-endopeptidase (murein4px4p) (periplasm), encoded by GAPJFNCP_00224 or GAPJFNCP_00493 or GAPJFNCP_00766 or GAPJFNCP_00803 or GAPJFNCP_00927 or GAPJFNCP_02722 or GAPJFNCP_03510.
- Two linked disacharide tetrapeptide murein units (uncrosslinked, middle of chain) -> 2 N-Acetyl-D-glucosamine(anhydrous)N-Acetylmuramyl-tetrapeptide in the periplasm. Murein lytic transglycosylase (murein4p4p) (periplasm), encoded by GAPJFNCP_00011 or GAPJFNCP_00417 or GAPJFNCP_01094 or GAPJFNCP_01541 or GAPJFNCP_02424 or GAPJFNCP_02945 or GAPJFNCP_03078 or GAPJFNCP_03441 or GAPJFNCP_03702 or GAPJFNCP_03899.
- H2O + Two disacharide linked murein units, tripeptide crosslinked tripeptide (A2pm->A2pm) (middle of chain) -> Two linked disacharide tripeptide murein units (uncrosslinked, middle of chain) in the periplasm. Murein L,D-endopeptidase (murein3px3p) (periplasm), encoded by GAPJFNCP_00927 or GAPJFNCP_01013 or GAPJFNCP_01439 or GAPJFNCP_03012 or GAPJFNCP_03291 or GAPJFNCP_03677.
- Two linked disacharide tripeptide murein units (uncrosslinked, middle of chain) -> 2 N-Acetyl-D-glucosamine(anhydrous)N-Acetylmuramyl-tripeptide in the periplasm. Murein lytic transglycosylase (murein3p3p) (periplasm), encoded by GAPJFNCP_00011 or GAPJFNCP_00417 or GAPJFNCP_01094 or GAPJFNCP_01541 or GAPJFNCP_02424 or GAPJFNCP_02945 or GAPJFNCP_03078 or GAPJFNCP_03441 or GAPJFNCP_03702 or GAPJFNCP_03899.
- H2O + Two disacharide linked murein units, pentapeptide corsslinked tripeptide (A2pm->A2pm) (middle of chain) -> Two linked disacharide pentapeptide and tripeptide murein units (uncrosslinked, middle of chain) in the periplasm. Murein L,D-endopeptidase (murein5px3p) (periplasm), encoded by GAPJFNCP_00927 or GAPJFNCP_01013 or GAPJFNCP_01439 or GAPJFNCP_03012 or GAPJFNCP_03291 or GAPJFNCP_03677.

Genes: GAPJFNCP_00722, GAPJFNCP_00805, GAPJFNCP_00806, GAPJFNCP_00807, GAPJFNCP_00808, GAPJFNCP_00310, GAPJFNCP_00311, GAPJFNCP_00312, GAPJFNCP_00313, GAPJFNCP_00314, GAPJFNCP_01307, GAPJFNCP_00418, GAPJFNCP_00803, GAPJFNCP_01519, GAPJFNCP_02538, GAPJFNCP_00987, GAPJFNCP_01736, GAPJFNCP_02246, GAPJFNCP_03073, GAPJFNCP_01531, GAPJFNCP_03575, GAPJFNCP_01311, GAPJFNCP_00211, GAPJFNCP_01309, GAPJFNCP_01018, GAPJFNCP_03482, GAPJFNCP_00224, GAPJFNCP_00493, GAPJFNCP_00766, GAPJFNCP_00927, GAPJFNCP_02722, GAPJFNCP_03510, GAPJFNCP_01013, GAPJFNCP_01439, GAPJFNCP_03012, GAPJFNCP_03291, GAPJFNCP_03677, GAPJFNCP_00011, GAPJFNCP_00417, GAPJFNCP_01094, GAPJFNCP_01541, GAPJFNCP_02424, GAPJFNCP_02945, GAPJFNCP_03078, GAPJFNCP_03441, GAPJFNCP_03702, GAPJFNCP_03899, GAPJFNCP_02309

Subsystem: Murein Recycling